Riboflavin metabolism - Magnetospirillum gryphiswaldense MSR-1 v2
KEGG pathway mgy00740
Organism: Magnetospirillum gryphiswaldense MSR-1 v2 (Prokaryotes > Bacteria > Alphaproteobacteria > Magnetospirillum)
The steps and any description are KEGG's general ones. This genome's genes are matched to them by orthology.
Only part of this genome's gene assignments is listed here.
Class: Metabolism > Metabolism of cofactors and vitamins

Riboflavin biosynthesis, plants and bacteria, GTP => riboflavin/FMN/FAD (module M00125, partly present):
(1) GTP => 2,5-Diamino-6-(5-phospho-D-ribosylamino)pyrimidin-4(3H)-one. GTP + 4 H2O <=> Formate + 2,5-Diamino-6-(5-phospho-D-ribosylamino)pyrimidin-4(3H)-one + 2 Orthophosphate (R00425, EC 3.5.4.25). Catalysed by GTP cyclohydrolase II: ribA (MGMSRv2__3485); 3,4-dihydroxy 2-butanone 4-phosphate synthase / GTP cyclohydrolase II: ribBA (MGMSRv2__1169).
(2) 2,5-Diamino-6-(5-phospho-D-ribosylamino)pyrimidin-4(3H)-one => 5-Amino-6-(5'-phosphoribosylamino)uracil. 2,5-Diamino-6-(5-phospho-D-ribosylamino)pyrimidin-4(3H)-one + H2O <=> 5-Amino-6-(5'-phosphoribosylamino)uracil + Ammonia (R03459, EC 3.5.4.26). Catalysed by diaminohydroxyphosphoribosylaminopyrimidine deaminase / 5-amino-6-(5-phosphoribosylamino)uracil reductase: ribD (MGMSRv2__1171).
(3) 5-Amino-6-(5'-phosphoribosylamino)uracil => 5-Amino-6-(5'-phospho-D-ribitylamino)uracil. 5-Amino-6-(5'-phospho-D-ribitylamino)uracil + NADP+ <=> 5-Amino-6-(5'-phosphoribosylamino)uracil + NADPH + H+ (R03458, EC 1.1.1.193). Catalysed by diaminohydroxyphosphoribosylaminopyrimidine deaminase / 5-amino-6-(5-phosphoribosylamino)uracil reductase: ribD.
(4) 5-Amino-6-(5'-phospho-D-ribitylamino)uracil => 5-Amino-6-(1-D-ribitylamino)uracil. Reaction R07280.
(5) New starting compound: D-Ribulose 5-phosphate => L-3,4-Dihydroxybutan-2-one 4-phosphate. D-Ribulose 5-phosphate <=> L-3,4-Dihydroxybutan-2-one 4-phosphate + Formate (R07281, EC 4.1.99.12). Catalysed by 3,4-dihydroxy 2-butanone 4-phosphate synthase / GTP cyclohydrolase II: ribBA.
(6) 5-Amino-6-(1-D-ribitylamino)uracil + L-3,4-Dihydroxybutan-2-one 4-phosphate => 6,7-Dimethyl-8-(D-ribityl)lumazine. 5-Amino-6-(1-D-ribitylamino)uracil + L-3,4-Dihydroxybutan-2-one 4-phosphate <=> 6,7-Dimethyl-8-(D-ribityl)lumazine + 2 H2O + Orthophosphate (R04457, EC 2.5.1.78). Catalysed by 6,7-dimethyl-8-ribityllumazine synthase: ribH (MGMSRv2__1168).
(7) 6,7-Dimethyl-8-(D-ribityl)lumazine => Riboflavin. 2 6,7-Dimethyl-8-(D-ribityl)lumazine <=> Riboflavin + 5-Amino-6-(1-D-ribitylamino)uracil (R00066, EC 2.5.1.9). Catalysed by riboflavin synthase: ribC (MGMSRv2__1170).
(8) Riboflavin => FMN. ATP + Riboflavin <=> ADP + FMN (R00549, EC 2.7.1.26). Catalysed by riboflavin kinase / FMN adenylyltransferase: ribF (MGMSRv2__2760).
(9) FMN => FAD. ATP + FMN <=> Diphosphate + FAD (R00161, EC 2.7.7.2). Catalysed by riboflavin kinase / FMN adenylyltransferase: ribF.

Further reactions:
  Dimethylallyl phosphate + Reduced FMN => Prenylated FMNH2. Dimethylallyl phosphate + Reduced FMN <=> Prenylated FMNH2 + Orthophosphate (R11225, EC 2.5.1.129). Catalysed by flavin prenyltransferase: ubiX (MGMSRv2__1467).
  Dimethylallyl diphosphate => Dimethylallyl phosphate. Dimethylallyl diphosphate + H2O <=> Dimethylallyl phosphate + Orthophosphate (R12896, EC 3.6.1.-). Catalysed by ADP-ribose diphosphatase: nudF (MGMSRv2__1711).
